# D-Amino acid metabolism - Staphylococcus aureus subsp. aureus ECT-R 2 (MSSA)
KEGG pathway suc00470
Organism: Staphylococcus aureus subsp. aureus ECT-R 2 (MSSA) (Prokaryotes > Bacteria > Bacilli > Staphylococcus)
Derived from the reference map by orthology, which does not show that the pathway is active here.
Class: Metabolism > Metabolism of other amino acids

Staphylopine biosynthesis, L-histidine => staphylopine (module M00949, complete in this genome):
1. L-Histidine <=> D-Histidine (R12313, EC 5.1.1.24). Catalysed by histidine racemase: ECTR2_2327.
2. D-Histidine => (2S)-2-Amino-4-{[(1R)-1-carboxy-2-(1H-imidazol-4-yl)ethyl]amino}butanoate. S-Adenosyl-L-methionine + D-Histidine <=> (2S)-2-Amino-4-{[(1R)-1-carboxy-2-(1H-imidazol-4-yl)ethyl]amino}butanoate + 5'-Methylthioadenosine (R12341, EC 2.5.1.152). Catalysed by histidine 2-aminobutanoyltransferase: ECTR2_2326.
3. (2S)-2-Amino-4-{[(1R)-1-carboxy-2-(1H-imidazol-4-yl)ethyl]amino}butanoate => Staphylopine. Staphylopine + NADP+ + H2O <=> (2S)-2-Amino-4-{[(1R)-1-carboxy-2-(1H-imidazol-4-yl)ethyl]amino}butanoate + Pyruvate + NADPH + H+ (R12237, EC 1.5.1.52). Catalysed by staphylopine/pseudopaline/yersinopine dehydrogenase: ECTR2_2325.

Further reactions:
* D-Ornithine <=> 5-Amino-2-oxopentanoic acid. D-Ornithine + 2-Oxo acid <=> 5-Amino-2-oxopentanoic acid + D-Amino acid (R02459, EC 2.6.1.21). Catalysed by D-alanine transaminase: dat (ECTR2_1590).
* D-Arginine <=> 5-Guanidino-2-oxopentanoate. D-Arginine + 2-Oxo acid <=> 5-Guanidino-2-oxopentanoate + D-Amino acid (R02924, EC 2.6.1.21). Catalysed by D-alanine transaminase: dat.
* L-Alanine <=> D-Alanine (R00401, EC 5.1.1.1). Catalysed by alanine racemase: ECTR2_1256, alr (ECTR2_1926).
* D-Alanine <=> Pyruvate. D-Alanine + 2-Oxoglutarate <=> Pyruvate + D-Glutamate (R01148, EC 2.6.1.21). Catalysed by D-alanine transaminase: dat.
* D-Alanine => D-Alanyl-D-alanine. ATP + 2 D-Alanine <=> ADP + Orthophosphate + D-Alanyl-D-alanine (R01150, EC 6.3.2.4). Catalysed by D-alanine-D-alanine ligase: ECTR2_1939.
* D-Alanine <=> Pyruvate. D-Amino acid + Pyruvate <=> 2-Oxo acid + D-Alanine (R01344, EC 2.6.1.21). Catalysed by D-alanine transaminase: dat.
* D-Alanine => O-D-Alanyl-poly(ribitol phosphate). ATP + D-Alanine + Poly(ribitol phosphate) <=> AMP + Diphosphate + O-D-Alanyl-poly(ribitol phosphate) (R02718, EC 6.1.1.13). Catalysed by D-alanine--poly(phosphoribitol) ligase subunit 1: dltA (ECTR2_788); D-alanine--poly(phosphoribitol) ligase subunit 2: dltC (ECTR2_790).
* D-Glutamine => D-Glutamate. D-Glutamine + H2O <=> D-Glutamate + Ammonia (R01579, EC 3.5.1.2). Catalysed by phosphoribosylformylglycinamidine synthase subunit PurQ / glutaminase: purQ (ECTR2_924).
* D-Glutamate => UDP-N-acetylmuramoyl-L-alanyl-D-glutamate. ATP + UDP-N-acetylmuramoyl-L-alanine + D-Glutamate <=> ADP + Orthophosphate + UDP-N-acetylmuramoyl-L-alanyl-D-glutamate (R02783, EC 6.3.2.9). Catalysed by UDP-N-acetylmuramoylalanine--D-glutamate ligase: murD (ECTR2_1039).
* L-Glutamate <=> D-Glutamate (R00260, EC 5.1.1.3). Catalysed by glutamate racemase: murI (ECTR2_1004).
* L-Ornithine <=> D-Ornithine (R00672, EC 5.1.1.12). Catalysed by ornithine racemase: ECTR2_2039.
* D-Phenylalanine <=> Phenylpyruvate. D-Phenylalanine + 2-Oxoglutarate <=> Phenylpyruvate + D-Glutamate (R01582, EC 2.6.1.21). Catalysed by D-alanine transaminase: dat.
* meso-2,6-Diaminoheptanedioate => L-Lysine. meso-2,6-Diaminoheptanedioate <=> L-Lysine + CO2 (R00451, EC 4.1.1.20). Catalysed by diaminopimelate decarboxylase: lysA (ECTR2_1257).
* D-Lysine => 6-Amino-2-oxohexanoate. D-Lysine + 2-Oxo acid <=> 6-Amino-2-oxohexanoate + D-Amino acid (R02851, EC 2.6.1.21). Catalysed by D-alanine transaminase: dat.
* Pseudopaline + NADP+ + H2O <=> N-[(3S)-3-Amino-3-carboxypropyl]-L-histidine + 2-Oxoglutarate + NADPH + H+ (R13703). Catalysed by staphylopine/pseudopaline/yersinopine dehydrogenase: ECTR2_2325.

Modules complete in this genome:
* Staphylopine biosynthesis, L-histidine => staphylopine (M00949)
